One subsystem of 1496.17314.PATRIC.KEGGprot.bhi (csbl/cdifficile_diet_interactions), a genome-scale metabolic model of an organism or community that the file does not name: 9 reactions and 11 genes.
The model file names no subsystems; reactions are grouped by the subsystem or pathway that their identifiers have in BiGG, VMH, KEGG or MetaCyc, so a group may be only a fragment of its pathway.
The model names genes by KEGG entries, such as sufl:FIL70_14010. These are probably homologs, not this organism's own genes.

1. 2-Aminomuconate Aminohydrolase, EC 3.5.99.5
   o-Aminomuconate + H2O => NH3 + 4-Oxalocrotonate  (cytosol)
   Genes: sufl:FIL70_14010 or mau:Micau_4936

2. 5-Hydroxyindoleacetaldehyde:NAD+ oxidoreductase, EC 1.2.1.3
   5-Hydroxyindoleacetaldehyde + H2O + NAD <=> 5-Hydroxyindoleacetate + NADH + 2 H+  (cytosol)
   Genes: cdc:CD196_2070

3. Indole-3-acetaldehyde:NAD+ oxidoreductase, EC 1.2.1.3
   Indoleacetaldehyde + H2O + NAD <=> Indoleacetate + NADH + 2 H+  (cytosol)
   Genes: cdc:CD196_2070

4. 3-Indoleacetonitrile aminohydrolase, EC 3.5.5.1
   3-Indoleacetonitrile + 2 H2O <=> NH3 + Indoleacetate  (cytosol)
   Genes: lrs:PX52LOC_04805 or cdf:CD630_28420

5. Indole Acetamide Hydrolase, EC 3.5.1.4
   Indole-3-acetamide + H2O => NH3 + Indoleacetate  (cytosol)
   Genes: vei:Veis_0353 or lagg:B0E33_10030 or fbt:D770_25305

6. Hydorogen-peroxide:hydrogen-peroxide oxidoreductase, EC 1.11.1.21, 1.11.1.6
   2 3-Hydroxyanthranilate + 4 O2 => 2 O2- + Cinnavalininate + 2 H2O2 + 2 H+  (cytosol)
   Genes: rsa:RSal33209_0845

7. Arylformamidase, EC 3.5.1.9
   N-Formylkynurenine + H2O <=> L-Kynurenine + Formate + H+  (cytosol)
   Genes: pdc:CDIF630_02175 or smu:SMU_1172c

8. Aryl-formylamine amidohydrolase, EC 3.5.1.9
   5-Hydroxy-N-formylkynurenine + H2O <=> 5-Hydroxykynurenine + Formate + H+  (cytosol)
   Genes: pdc:CDIF630_02175 or smu:SMU_1172c

9. N-Formylanthranilate amidohydrolase, EC 3.5.1.9
   Formylanthranilate + H2O <=> Formate + H+ + Anthranilate  (cytosol)
   Genes: pdc:CDIF630_02175 or smu:SMU_1172c

Genes: sufl:FIL70_14010, mau:Micau_4936, cdc:CD196_2070, vei:Veis_0353, lagg:B0E33_10030, fbt:D770_25305, lrs:PX52LOC_04805, cdf:CD630_28420, rsa:RSal33209_0845, pdc:CDIF630_02175, smu:SMU_1172c

Subsystem: Tryptophan metabolism